Thiamine metabolism in Lactobacillus crispatus MV 1A US
Subsystem of AGORA2 Lactobacillus crispatus MV 1A US, a genome-scale metabolic model of Lactobacillus crispatus MV 1A US, version 2.01. It holds 8 reactions and 13 genes.
Reactions are grouped by the subsystem they have in other AGORA2 strains.

1. tRNA uracil 4-sulfurtransferase
   Adenylyl-[ThiS protein] + S-sulfanylcysteine-[IscS protein] + Nicotinamide adenine dinucleotide phosphate - reduced <=> AMP + HS-[IscS protein] + Nicotinamide adenine dinucleotide phosphate + Thiocarboxy-[ThiS protein]  (cytoplasm)
   Genes: 575596.3.7_15.peg

2. thiazole phosphate synthesis
   ATP + L-cysteine + 1-deoxy-D-xylulose 5-phosphate + L-tyrosine => 4-Hydroxy-benzyl alcohol + 4-Methyl-5-(2-phosphoethyl)-thiazole + L-alanine + AMP + Carbon dioxide + Water + proton + Diphosphate  (cytoplasm)
   Genes: unknown genes and (HMPREF0507_RS00250 or E6A57_RS04325 [WP_005718858.1] or WP_005721373.1 or WP_005719097.1) and unknown genes

3. Thiamin Pyrophosphokinase (Ec 2.7.6.2)
   ATP + Thiamin => AMP + proton + Thiamine diphosphate  (cytoplasm)
   Genes: HMPREF0507_RS05590

4. Thiamin Pyrophosphatase, EC 3.6.1.-, 3.6.1.15
   Water + Thiamine diphosphate => proton + hydrogenphosphate + Thiamin monophosphate  (cytoplasm)
   Genes: WP_005720523.1

5. thiamine-phosphate kinase, EC 2.7.4.16
   ATP + Thiamin monophosphate => ADP + Thiamine diphosphate  (cytoplasm)
   Genes: HMPREF0507_RS06955 or WP_005719692.1

6. thiaminase, EC 3.5.99.2
   Water + Thiamin => 4-Amino-5-hydroxymethyl-2-methylpyrimidine + 4-Methyl-5-(2-hydroxyethyl)-thiazole + proton  (cytoplasm)
   Genes: HMPREF0507_RS03190 or WP_005719942.1

7. hydroxymethylpyrimidine kinase (ATP), EC 2.7.1.49
   4-Amino-5-hydroxymethyl-2-methylpyrimidine + ATP => 4-Amino-2-methyl-5-phosphomethylpyrimidine + ADP + proton  (cytoplasm)
   Genes: HMPREF0507_RS02750

8. phosphomethylpyrimidine kinase, EC 2.7.4.7
   4-Amino-2-methyl-5-phosphomethylpyrimidine + ATP => 2-Methyl-4-amino-5-hydroxymethylpyrimidine diphosphate + ADP  (cytoplasm)
   Genes: 575596.3.1055_18.peg

Genes: HMPREF0507_RS02750, 575596.3.1055_18.peg, WP_005720523.1, 575596.3.7_15.peg, HMPREF0507_RS00250, E6A57_RS04325, WP_005721373.1, WP_005719097.1, HMPREF0507_RS05590, HMPREF0507_RS03190, WP_005719942.1, HMPREF0507_RS06955, WP_005719692.1